Microbial metabolism in diverse environments - Atopobium sp. oral taxon 416
KEGG pathway atb01120
Organism: Atopobium sp. oral taxon 416 (Prokaryotes > Bacteria > Actinomycetota > Atopobium)
Derived from the reference map by orthology, which does not show that the pathway is active here.
Class: Pathway map

Pentose phosphate pathway, non-oxidative phase, fructose-6P => ribose-5P (module M00007, complete in this genome):
Step 1: D-Fructose 6-phosphate + D-Glyceraldehyde 3-phosphate <=> D-Erythrose 4-phosphate + D-Xylulose 5-phosphate (R01067, EC 2.2.1.1). Catalysed by transketolase: J4859_00630, J4859_00635, J4859_09700, J4859_09705, J4859_12830, J4859_12835, J4859_14650, J4859_14655.
Step 2: D-Erythrose 4-phosphate + D-Fructose 6-phosphate <=> Sedoheptulose 7-phosphate + D-Glyceraldehyde 3-phosphate. Sedoheptulose 7-phosphate + D-Glyceraldehyde 3-phosphate <=> D-Erythrose 4-phosphate + D-Fructose 6-phosphate (R08575, EC 2.2.1.2). Catalysed by transaldolase: J4859_09710.
Step 3: Sedoheptulose 7-phosphate + D-Glyceraldehyde 3-phosphate <=> D-Ribose 5-phosphate + D-Xylulose 5-phosphate (R01641, EC 2.2.1.1). Catalysed by transketolase: J4859_00630, J4859_00635, J4859_09700, J4859_09705, J4859_12830, J4859_12835, J4859_14650, J4859_14655.
Step 4: D-Xylulose 5-phosphate <=> D-Ribulose 5-phosphate. D-Ribulose 5-phosphate <=> D-Xylulose 5-phosphate (R01529, EC 5.1.3.1). Catalysed by ribulose-phosphate 3-epimerase: rpe (J4859_09040).
Step 5: D-Ribulose 5-phosphate <=> D-Ribose 5-phosphate. D-Ribose 5-phosphate <=> D-Ribulose 5-phosphate (R01056, EC 5.3.1.6). Catalysed by ribose 5-phosphate isomerase B: J4859_12750, rpiB (J4859_14980), J4859_15565.

Galacturonate degradation, bacteria, galacturonate => pyruvate + glyceraldehyde-3P (module M00631, complete in this genome):
Step 1: D-Galacturonate <=> D-Tagaturonate (R01983, EC 5.3.1.12). Catalysed by glucuronate isomerase: uxaC (J4859_00935).
Step 2: D-Tagaturonate <=> D-Altronate. D-Altronate + NAD+ <=> D-Tagaturonate + NADH + H+ (R02555, EC 1.1.1.58). Catalysed by tagaturonate reductase: J4859_00940.
Step 3: D-Altronate <=> 2-Dehydro-3-deoxy-D-gluconate. D-Altronate <=> 2-Dehydro-3-deoxy-D-gluconate + H2O (R01540, EC 4.2.1.7). Catalysed by altronate hydrolase: J4859_00945; altronate dehydratase small subunit: J4859_04860; altronate dehydratase large subunit: J4859_04865.
Step 4: 2-Dehydro-3-deoxy-D-gluconate <=> 2-Dehydro-3-deoxy-6-phospho-D-gluconate. ATP + 2-Dehydro-3-deoxy-D-gluconate <=> ADP + 2-Dehydro-3-deoxy-6-phospho-D-gluconate (R01541, EC 2.7.1.45). Catalysed by 2-dehydro-3-deoxygluconokinase: J4859_12170.
Step 5: 2-Dehydro-3-deoxy-6-phospho-D-gluconate <=> Pyruvate + D-Glyceraldehyde 3-phosphate. 2-Dehydro-3-deoxy-6-phospho-D-gluconate <=> D-Glyceraldehyde 3-phosphate + Pyruvate (R05605, EC 4.1.2.14). Catalysed by 2-dehydro-3-deoxyphosphogluconate aldolase / (4S)-4-hydroxy-2-oxoglutarate aldolase: eda (J4859_12165).

Phosphate acetyltransferase-acetate kinase pathway, acetyl-CoA => acetate (module M00579, complete in this genome):
Step 1: Acetyl-CoA <=> Acetyl phosphate. Acetyl-CoA + Orthophosphate <=> CoA + Acetyl phosphate (R00230, EC 2.3.1.8). Catalysed by phosphate acetyltransferase: pta (J4859_09835).
Step 2: Acetyl phosphate <=> Acetate. ATP + Acetate <=> ADP + Acetyl phosphate (R00315, EC 2.7.2.1). Catalysed by acetate kinase: J4859_09850.

Reductive pentose phosphate cycle (Calvin cycle) (module M00165, partly present):
Step 1: CO2 + D-Ribulose 1,5-bisphosphate <=> 3-Phospho-D-glycerate. Reaction R00024. No gene is listed for this step.
Step 2: 3-Phospho-D-glycerate <=> 3-Phospho-D-glyceroyl phosphate. ATP + 3-Phospho-D-glycerate <=> ADP + 3-Phospho-D-glyceroyl phosphate (R01512, EC 2.7.2.3). Catalysed by phosphoglycerate kinase: J4859_11745.
Step 3: 3-Phospho-D-glyceroyl phosphate <=> D-Glyceraldehyde 3-phosphate. D-Glyceraldehyde 3-phosphate + Orthophosphate + NAD+ <=> 3-Phospho-D-glyceroyl phosphate + NADH + H+ (R01061, EC 1.2.1.12). Catalysed by glyceraldehyde 3-phosphate dehydrogenase (phosphorylating): gap (J4859_11750).
Step 4: D-Glyceraldehyde 3-phosphate <=> Glycerone phosphate (R01015, EC 5.3.1.1). Catalysed by triosephosphate isomerase (TIM): J4859_01890, J4859_11740.
Step 5: D-Glyceraldehyde 3-phosphate + Glycerone phosphate <=> D-Fructose 1,6-bisphosphate. D-Fructose 1,6-bisphosphate <=> Glycerone phosphate + D-Glyceraldehyde 3-phosphate (R01068, EC 4.1.2.13). Catalysed by fructose-bisphosphate aldolase, class II: J4859_01900, J4859_02030, fba (J4859_06265).
Step 6: D-Fructose 1,6-bisphosphate <=> D-Fructose 6-phosphate. D-Fructose 1,6-bisphosphate + H2O <=> D-Fructose 6-phosphate + Orthophosphate (R00762, EC 3.1.3.11). Catalysed by fructose-1,6-bisphosphatase III: J4859_08310.
Step 7: D-Fructose 6-phosphate + D-Glyceraldehyde 3-phosphate <=> D-Erythrose 4-phosphate + D-Xylulose 5-phosphate. Reaction R01067 (J4859_00630, J4859_00635, J4859_09700, J4859_09705, J4859_12830, J4859_12835, J4859_14650, J4859_14655), as in step 1 of module M00007.
Step 8: D-Erythrose 4-phosphate + Glycerone phosphate <=> Sedoheptulose 1,7-bisphosphate. Sedoheptulose 1,7-bisphosphate <=> Glycerone phosphate + D-Erythrose 4-phosphate (R01829, EC 4.1.2.13). Catalysed by fructose-bisphosphate aldolase, class II: J4859_01900, J4859_02030, fba.
Step 9: From the product of step 7: D-Erythrose 4-phosphate + D-Fructose 6-phosphate <=> Sedoheptulose 7-phosphate + D-Glyceraldehyde 3-phosphate. Reaction R08575 (J4859_09710), as in step 2 of module M00007.
Step 10: From the product of step 8: Sedoheptulose 1,7-bisphosphate <=> Sedoheptulose 7-phosphate. Reaction R01845. No gene is listed for this step.
Step 11: Sedoheptulose 7-phosphate + D-Glyceraldehyde 3-phosphate <=> D-Ribose 5-phosphate + D-Xylulose 5-phosphate. Reaction R01641 (J4859_00630, J4859_00635, J4859_09700, J4859_09705, J4859_12830, J4859_12835, J4859_14650, J4859_14655), as in step 3 of module M00007.
Step 12: D-Ribose 5-phosphate <=> D-Ribulose 5-phosphate. Reaction R01056 (J4859_12750, rpiB, J4859_15565), as in step 5 of module M00007.
Step 13: From the product of step 11: D-Xylulose 5-phosphate <=> D-Ribulose 5-phosphate. Reaction R01529 (rpe), as in step 4 of module M00007.
Step 14: D-Ribulose 5-phosphate <=> D-Ribulose 1,5-bisphosphate. Reaction R01523. No gene is listed for this step.

Pentose phosphate pathway (Pentose phosphate cycle) (module M00004, partly present):
Step 1: beta-D-Glucose 6-phosphate <=> D-Glucono-1,5-lactone 6-phosphate. Reaction R02736 or R10907. No gene is listed for this step.
Step 2: D-Glucono-1,5-lactone 6-phosphate <=> 6-Phospho-D-gluconate. Reaction R02035. No gene is listed for this step.
Step 3: 6-Phospho-D-gluconate <=> D-Ribulose 5-phosphate. Reaction R01528 or R10221. No gene is listed for this step.
Step 4: D-Ribulose 5-phosphate <=> D-Xylulose 5-phosphate. Reaction R01529 (rpe), as in step 4 of module M00007.
Step 5: From the product of step 3: D-Ribulose 5-phosphate <=> D-Ribose 5-phosphate. Reaction R01056 (J4859_12750, rpiB, J4859_15565), as in step 5 of module M00007.
Step 6: D-Ribose 5-phosphate + D-Xylulose 5-phosphate <=> Sedoheptulose 7-phosphate + D-Glyceraldehyde 3-phosphate. Reaction R01641 (J4859_00630, J4859_00635, J4859_09700, J4859_09705, J4859_12830, J4859_12835, J4859_14650, J4859_14655), as in step 3 of module M00007.
Step 7: Sedoheptulose 7-phosphate + D-Glyceraldehyde 3-phosphate <=> D-Erythrose 4-phosphate + D-Fructose 6-phosphate. Reaction R08575 (J4859_09710), as in step 2 of module M00007.
Step 8: D-Erythrose 4-phosphate + D-Xylulose 5-phosphate <=> D-Fructose 6-phosphate + D-Glyceraldehyde 3-phosphate. Reaction R01067 (J4859_00630, J4859_00635, J4859_09700, J4859_09705, J4859_12830, J4859_12835, J4859_14650, J4859_14655), as in step 1 of module M00007.
Step 9: D-Fructose 6-phosphate <=> alpha-D-Glucose 6-phosphate. alpha-D-Glucose 6-phosphate <=> D-Fructose 6-phosphate (R13199, EC 5.3.1.9). Catalysed by glucose-6-phosphate isomerase: pgi (J4859_15465).
Step 10: alpha-D-Glucose 6-phosphate <=> beta-D-Glucose 6-phosphate (R02739, EC 5.3.1.9). Catalysed by glucose-6-phosphate isomerase: pgi.

Formaldehyde assimilation, ribulose monophosphate pathway (module M00345, partly present):
Step 1: D-Ribulose 5-phosphate + Formaldehyde <=> D-arabino-Hex-3-ulose 6-phosphate. Reaction R05338. No gene is listed for this step.
Step 2: D-arabino-Hex-3-ulose 6-phosphate <=> D-Fructose 6-phosphate (R05339, EC 5.3.1.27). Catalysed by 6-phospho-3-hexuloisomerase: J4859_05600, J4859_15580.
Step 3: D-Fructose 6-phosphate <=> D-Fructose 1,6-bisphosphate. ATP + D-Fructose 6-phosphate <=> ADP + D-Fructose 1,6-bisphosphate (R00756, EC 2.7.1.11). Catalysed by ATP-dependent phosphofructokinase / diphosphate-dependent phosphofructokinase: J4859_09870.
Step 4: D-Fructose 1,6-bisphosphate <=> D-Glyceraldehyde 3-phosphate. Reaction R01068 (J4859_01900, J4859_02030, fba), as in step 5 of module M00165.

C4-dicarboxylic acid cycle, phosphoenolpyruvate carboxykinase type (module M00170, partly present):
Step 1: Phosphoenolpyruvate <=> Oxaloacetate. Orthophosphate + Oxaloacetate <=> H2O + Phosphoenolpyruvate + CO2 (R00345, EC 4.1.1.31). Catalysed by phosphoenolpyruvate carboxylase: J4859_12100.
Step 2: Oxaloacetate <=> L-Aspartate. Reaction R00355. No gene is listed for this step.
Step 3: L-Aspartate <=> Oxaloacetate. Reaction R00355. No gene is listed for this step.
Step 4: Oxaloacetate <=> Phosphoenolpyruvate. ATP + Oxaloacetate <=> ADP + Phosphoenolpyruvate + CO2 (R00341, EC 4.1.1.49). Catalysed by phosphoenolpyruvate carboxykinase (ATP): pckA (J4859_09840).

Further reactions:
* Acetyl-CoA <=> Malonyl-CoA. ATP + Acetyl-CoA + HCO3- <=> ADP + Orthophosphate + Malonyl-CoA (R00742, EC 6.4.1.2). Catalysed by acetyl-CoA carboxylase, biotin carboxylase subunit: accC (J4859_01030); acetyl-CoA carboxylase biotin carboxyl carrier protein: J4859_01020.
* Acetaldehyde <=> Acetyl-CoA. Acetaldehyde + CoA + NAD+ <=> Acetyl-CoA + NADH + H+ (R00228, EC 1.2.1.10). Catalysed by acetaldehyde dehydrogenase / alcohol dehydrogenase: adhE (J4859_07845).
* Acetyl-CoA <=> Pyruvate. 2 Reduced ferredoxin + Acetyl-CoA + CO2 + 2 H+ <=> 2 Oxidized ferredoxin + Pyruvate + CoA (R01196, EC 1.2.7.1). Catalysed by pyruvate-ferredoxin/flavodoxin oxidoreductase: nifJ (J4859_05260).
* Acetyl-CoA <=> Pyruvate. Pyruvate + CoA + Oxidized flavodoxin <=> Acetyl-CoA + CO2 + Reduced flavodoxin (R10866, EC 1.2.8.1). Catalysed by pyruvate-ferredoxin/flavodoxin oxidoreductase: nifJ.
* Pyruvate <=> Phosphoenolpyruvate. ATP + Pyruvate + Orthophosphate <=> AMP + Phosphoenolpyruvate + Diphosphate (R00206, EC 2.7.9.1). Catalysed by pyruvate, orthophosphate dikinase: J4859_09440.
* 2-Oxoglutarate <=> Isocitrate. Isocitrate + NADP+ <=> 2-Oxoglutarate + CO2 + NADPH + H+ (R00267, EC 1.1.1.42). Catalysed by isocitrate dehydrogenase: J4859_02975.
* Isocitrate <=> cis-Aconitate. Isocitrate <=> cis-Aconitate + H2O (R01900, EC 4.2.1.3). Catalysed by aconitate hydratase A / 2-methylisocitrate dehydratase: acnA (J4859_09595).
* cis-Aconitate <=> Citrate. Citrate <=> cis-Aconitate + H2O (R01325, EC 4.2.1.3). Catalysed by aconitate hydratase A / 2-methylisocitrate dehydratase: acnA.
* Oxaloacetate + Acetyl-CoA <=> Citrate. Citrate + CoA <=> Acetyl-CoA + H2O + Oxaloacetate (R00351, EC 2.3.3.5). Catalysed by 2-methylcitrate synthase: J4859_10285.
* Isocitrate <=> Oxalosuccinate. Isocitrate + NADP+ <=> Oxalosuccinate + NADPH + H+ (R01899, EC 1.1.1.42). Catalysed by isocitrate dehydrogenase: J4859_02975.
* Oxalosuccinate <=> 2-Oxoglutarate. Oxalosuccinate <=> 2-Oxoglutarate + CO2 (R00268, EC 1.1.1.42). Catalysed by isocitrate dehydrogenase: J4859_02975.
* 2-Oxoglutarate <=> L-Glutamate. L-Glutamate + NADP+ + H2O <=> 2-Oxoglutarate + Ammonia + NADPH + H+ (R00248, EC 1.4.1.13, 1.4.1.4). Catalysed by glutamate dehydrogenase (NADP+): gdhA (J4859_07615); glutamate synthase (NADPH) small chain: gltA (J4859_02400), J4859_14440.
* D-Glycerate <=> 2-Phospho-D-glycerate. D-Glycerate + ATP <=> 2-Phospho-D-glycerate + ADP (R08572, EC 2.7.1.165). Catalysed by glycerate 2-kinase: J4859_05405, J4859_14450.
* 2-Phospho-D-glycerate <=> Phosphoenolpyruvate. 2-Phospho-D-glycerate <=> Phosphoenolpyruvate + H2O (R00658, EC 4.2.1.11). Catalysed by enolase 1/2/3: eno (J4859_02905).
* (3S)-3-Hydroxyadipyl-CoA <=> 3-Oxoadipyl-CoA. (3S)-3-Hydroxyadipyl-CoA + NAD+ <=> 3-Oxoadipyl-CoA + NADH + H+ (R06941, EC 1.1.1.157). Catalysed by 3-hydroxybutyryl-CoA dehydrogenase: J4859_06945.
* Formate + Tetrahydrofolate <=> 10-Formyltetrahydrofolate. Tetrahydrofolate + Formate + ATP <=> ADP + Orthophosphate + 10-Formyltetrahydrofolate (R00943, EC 6.3.4.3). Catalysed by formate--tetrahydrofolate ligase: J4859_07675.
* 10-Formyltetrahydrofolate <=> 5,10-Methenyltetrahydrofolate. 5,10-Methenyltetrahydrofolate + H2O <=> 10-Formyltetrahydrofolate + H+ (R01655, EC 3.5.4.9). Catalysed by methylenetetrahydrofolate dehydrogenase (NADP+) / methenyltetrahydrofolate cyclohydrolase: J4859_07685.
* 5,10-Methenyltetrahydrofolate <=> 5,10-Methylenetetrahydrofolate. 5,10-Methylenetetrahydrofolate + NADP+ <=> 5,10-Methenyltetrahydrofolate + NADPH (R01220, EC 1.5.1.5). Catalysed by methylenetetrahydrofolate dehydrogenase (NADP+) / methenyltetrahydrofolate cyclohydrolase: J4859_07685.
* 5,10-Methylenetetrahydrofolate <=> 5-Methyltetrahydrofolate. 5-Methyltetrahydrofolate + NAD+ <=> 5,10-Methylenetetrahydrofolate + NADH + H+ (R07168, EC 1.5.1.54). Catalysed by methylenetetrahydrofolate reductase (NADH): J4859_10110.
* (2R)-O-Phospho-3-sulfolactate <=> (2R)-3-Sulfolactate. (2R)-O-Phospho-3-sulfolactate + H2O <=> (2R)-3-Sulfolactate + Orthophosphate (R05789, EC 3.1.3.71). Catalysed by 2-phosphosulfolactate phosphatase: J4859_05615.
* L-Aspartate <=> 4-Phospho-L-aspartate. ATP + L-Aspartate <=> ADP + 4-Phospho-L-aspartate (R00480, EC 2.7.2.4). Catalysed by aspartate kinase: J4859_08275.
* 4-Phospho-L-aspartate <=> L-Aspartate 4-semialdehyde. L-Aspartate 4-semialdehyde + Orthophosphate + NADP+ <=> 4-Phospho-L-aspartate + NADPH + H+ (R02291, EC 1.2.1.11). Catalysed by aspartate-semialdehyde dehydrogenase: J4859_08280.
* Ascorbate <=> L-Ascorbate 6-phosphate. Protein N(pi)-phospho-L-histidine + Ascorbate <=> Protein histidine + L-Ascorbate 6-phosphate (R07671, EC 2.7.1.194). Catalysed by ascorbate PTS system EIIA or EIIAB component: J4859_02040, J4859_09725; ascorbate PTS system EIIB component: J4859_02045, J4859_09715; ascorbate PTS system EIIC component: J4859_02050, J4859_09720.
* L-Ribulose 5-phosphate <=> D-Xylulose 5-phosphate (R05850, EC 5.1.3.4). Catalysed by L-ribulose-5-phosphate 4-epimerase: J4859_15820.
* Sulfate <=> Adenylyl sulfate. ATP + Sulfate <=> Diphosphate + Adenylyl sulfate (R00529, EC 2.7.7.4). Catalysed by sulfate adenylyltransferase subunit 1: cysN (J4859_12660); sulfate adenylyltransferase subunit 2: cysD (J4859_12665).
* Sulfite <=> Hydrogen sulfide. Hydrogen sulfide + 3 NADP+ + 3 H2O <=> Sulfite + 3 NADPH + 3 H+ (R00858, EC 1.8.1.2). Catalysed by anaerobic sulfite reductase subunit C: asrC (J4859_08935); anaerobic sulfite reductase subunit A: asrA (J4859_08945); anaerobic sulfite reductase subunit B: asrB (J4859_08940).
* Adenylyl sulfate <=> Sulfite. AMP + Sulfite + FAD <=> Adenylyl sulfate + FADH2 (R08553, EC 1.8.99.2). Catalysed by adenylylsulfate reductase, subunit A: J4859_12675; adenylylsulfate reductase, subunit B: J4859_12670.
* (Z)-But-2-ene-1,2,3-tricarboxylate <=> (2S,3R)-3-Hydroxybutane-1,2,3-tricarboxylate. (2S,3R)-3-Hydroxybutane-1,2,3-tricarboxylate <=> (Z)-But-2-ene-1,2,3-tricarboxylate + H2O (R04425, EC 4.2.1.99). Catalysed by aconitate hydratase A / 2-methylisocitrate dehydratase: acnA.
* Acetaldehyde <=> Acetate. Acetaldehyde + NAD+ + H2O <=> Acetate + NADH + H+ (R00710, EC 1.2.1.3). Catalysed by aldehyde dehydrogenase (NAD+): J4859_04185.
* Pyruvate <=> Phosphoenolpyruvate. ATP + Pyruvate <=> ADP + Phosphoenolpyruvate (R00200, EC 2.7.1.40). Catalysed by pyruvate kinase: pyk (J4859_05735).
* Pyruvate <=> Acetyl-CoA. Pyruvate + CoA + NAD+ <=> Acetyl-CoA + CO2 + NADH + H+ (R00209, EC 1.2.1.104). Catalysed by dihydrolipoyl dehydrogenase: lpdA (J4859_09280).
* Pyruvate <=> Acetyl-CoA. Acetyl-CoA + Formate <=> CoA + Pyruvate (R00212, EC 2.3.1.54). Catalysed by formate C-acetyltransferase: pflB (J4859_05355).
* (S)-3-Hydroxybutanoyl-CoA <=> Acetoacetyl-CoA. (S)-3-Hydroxybutanoyl-CoA + NADP+ <=> Acetoacetyl-CoA + NADPH + H+ (R01976, EC 1.1.1.157). Catalysed by 3-hydroxybutyryl-CoA dehydrogenase: J4859_06945.
* L-Glutamate <=> L-Glutamine. 2 L-Glutamate + NADP+ <=> L-Glutamine + 2-Oxoglutarate + NADPH + H+ (R00114, EC 1.4.1.13). Catalysed by glutamate synthase (NADPH) small chain: gltA, J4859_14440.
* 2-Oxoglutarate <=> Succinyl-CoA. 2-Oxoglutarate + CoA + NAD+ <=> Succinyl-CoA + CO2 + NADH + H+ (R08549, EC 1.2.1.105). Catalysed by dihydrolipoyl dehydrogenase: lpdA.
* 3-Phospho-D-glycerate <=> 3-Phosphonooxypyruvate. 3-Phospho-D-glycerate + NAD+ <=> 3-Phosphonooxypyruvate + NADH + H+ (R01513, EC 1.1.1.95). Catalysed by D-3-phosphoglycerate dehydrogenase / 2-oxoglutarate reductase: J4859_09860.
* D-Fructose 6-phosphate <=> D-Erythrose 4-phosphate. D-Fructose 6-phosphate + Orthophosphate <=> Acetyl phosphate + D-Erythrose 4-phosphate + H2O (R00761, EC 4.1.2.22). Catalysed by xylulose-5-phosphate/fructose-6-phosphate phosphoketolase: J4859_12780.
* D-Fructose 6-phosphate <=> D-Fructose 1,6-bisphosphate. Diphosphate + D-Fructose 6-phosphate <=> Orthophosphate + D-Fructose 1,6-bisphosphate (R00764, EC 2.7.1.90). Catalysed by ATP-dependent phosphofructokinase / diphosphate-dependent phosphofructokinase: J4859_09870.
* D-Ribose 5-phosphate <=> 5-Phospho-alpha-D-ribose 1-diphosphate. ATP + D-Ribose 5-phosphate <=> AMP + 5-Phospho-alpha-D-ribose 1-diphosphate (R01049, EC 2.7.6.1). Catalysed by ribose-phosphate pyrophosphokinase: J4859_02660.
* L-Serine <=> O-Acetyl-L-serine. L-Serine + Acetyl-CoA <=> O-Acetyl-L-serine + CoA (R00586, EC 2.3.1.30). Catalysed by serine O-acetyltransferase: cysE (J4859_07115).
* Hydrogen sulfide + O-Acetyl-L-serine <=> Acetate + L-Cysteine. O-Acetyl-L-serine + Hydrogen sulfide <=> L-Cysteine + Acetate (R00897, EC 2.5.1.47). Catalysed by cysteine synthase: cysK (J4859_07110).
* 2-Phospho-D-glycerate <=> 3-Phospho-D-glycerate (R01518, EC 5.4.2.11). Catalysed by 2,3-bisphosphoglycerate-dependent phosphoglycerate mutase: gpmA (J4859_12065).
* alpha-D-Glucose 6-phosphate <=> beta-D-Fructose 6-phosphate (R02740, EC 5.3.1.9). Catalysed by glucose-6-phosphate isomerase: pgi.
* L-Aspartate 4-semialdehyde <=> (2S,4S)-4-Hydroxy-2,3,4,5-tetrahydrodipicolinate. L-Aspartate 4-semialdehyde + Pyruvate <=> (2S,4S)-4-Hydroxy-2,3,4,5-tetrahydrodipicolinate + H2O (R10147, EC 4.3.3.7). Catalysed by 4-hydroxy-tetrahydrodipicolinate synthase: J4859_06400, J4859_11775, J4859_14455.
* Xanthine <=> Urate. Xanthine + NAD+ + H2O <=> Urate + NADH + H+ (R02103, EC 1.17.1.4). Catalysed by xanthine dehydrogenase molybdenum-binding subunit: J4859_04840; xanthine dehydrogenase FAD-binding subunit: xdhB (J4859_04845); xanthine dehydrogenase iron-sulfur-binding subunit: J4859_04850.
* Ammonia <=> L-Glutamine. ATP + L-Glutamate + Ammonia <=> ADP + Orthophosphate + L-Glutamine (R00253, EC 6.3.1.2). Catalysed by glutamine synthetase: J4859_11970, J4859_12055.
* 3'-Phosphoadenylyl sulfate <=> Adenylyl sulfate. 3'-Phosphoadenylyl sulfate + H2O <=> Adenylyl sulfate + Orthophosphate (R00508, EC 3.1.3.7). Catalysed by bifunctional oligoribonuclease and PAP phosphatase NrnA: J4859_08395.
* O-Succinyl-L-homoserine + Hydrogen sulfide <=> L-Homocysteine + Succinate (R01288, EC 2.5.1.48). Catalysed by cystathionine gamma-synthase: J4859_12655.
* Hydrogen sulfide <=> Sulfite. Sulfite + 3 NADH + 3 H+ <=> Hydrogen sulfide + 3 NAD+ + 3 H2O (R10146). Catalysed by anaerobic sulfite reductase subunit C: asrC; anaerobic sulfite reductase subunit A: asrA; anaerobic sulfite reductase subunit B: asrB.
* Carbamoyl phosphate <=> Ammonia + CO2. ATP + Ammonia + HCO3- <=> ADP + Carbamoyl phosphate + H2O (R00150, EC 2.7.2.2). Catalysed by carbamate kinase: arcC (J4859_05055).
* D-Glucose 1-phosphate <=> UDP-glucose. UTP + D-Glucose 1-phosphate <=> Diphosphate + UDP-glucose (R00289, EC 2.7.7.9). Catalysed by UTP--glucose-1-phosphate uridylyltransferase: J4859_14710.
* (R)-Lactate <=> Pyruvate. (R)-Lactate + NAD+ <=> Pyruvate + NADH + H+ (R00704, EC 1.1.1.28). Catalysed by D-lactate dehydrogenase: J4859_05740.
* Ethanol <=> Acetaldehyde. Ethanol + NAD+ <=> Acetaldehyde + NADH + H+ (R00754, EC 1.1.1.1). Catalysed by acetaldehyde dehydrogenase / alcohol dehydrogenase: adhE.
* D-Fructose 1-phosphate <=> Glycerone phosphate. D-Fructose 1-phosphate <=> Glycerone phosphate + D-Glyceraldehyde (R02568, EC 4.1.2.13). Catalysed by fructose-bisphosphate aldolase, class II: J4859_01900, J4859_02030, fba.
* alpha-D-Glucose <=> beta-D-Glucose (R01602, EC 5.1.3.3). Catalysed by aldose 1-epimerase: J4859_07775.
* beta-D-Glucose <=> beta-D-Glucose 6-phosphate. ATP + beta-D-Glucose <=> ADP + beta-D-Glucose 6-phosphate (R01600, EC 2.7.1.2). Catalysed by glucokinase: J4859_10455, J4859_11770.
* alpha-D-Glucose <=> alpha-D-Glucose 6-phosphate. ATP + alpha-D-Glucose <=> ADP + alpha-D-Glucose 6-phosphate (R01786, EC 2.7.1.2). Catalysed by glucokinase: J4859_10455, J4859_11770.
* D-Glucose 1-phosphate <=> alpha-D-Glucose 6-phosphate (R00959, EC 5.4.2.2). Catalysed by phosphoglucomutase: J4859_10250.
* Butanal <=> Butanoyl-CoA. Butanal + CoA + NAD+ <=> Butanoyl-CoA + NADH + H+ (R01172, EC 1.2.1.10). Catalysed by acetaldehyde dehydrogenase / alcohol dehydrogenase: adhE.
* Benzoyl phosphate <=> Benzoate. Benzoyl phosphate + H2O <=> Benzoate + Orthophosphate (R01421, EC 3.6.1.7). Catalysed by acylphosphatase: J4859_02850, J4859_06000.
* D-Glucuronate <=> D-Fructuronate (R01482, EC 5.3.1.12). Catalysed by glucuronate isomerase: uxaC.
* L-Homoserine <=> O-Phospho-L-homoserine. ATP + L-Homoserine <=> ADP + O-Phospho-L-homoserine (R01771, EC 2.7.1.39). Catalysed by homoserine kinase: thrB (J4859_08260).
* O-Phospho-L-homoserine <=> L-Threonine. O-Phospho-L-homoserine + H2O <=> L-Threonine + Orthophosphate (R01466, EC 4.2.3.1). Catalysed by threonine synthase: J4859_08265.
* L-Threonine <=> Glycine. L-Threonine <=> Glycine + Acetaldehyde (R00751, EC 4.1.2.48). Catalysed by threonine aldolase: J4859_12190.
* L-Homoserine <=> L-Aspartate 4-semialdehyde. L-Homoserine + NAD+ <=> L-Aspartate 4-semialdehyde + NADH + H+ (R01773, EC 1.1.1.3). Catalysed by homoserine dehydrogenase: J4859_08270.
* L-Homoserine <=> L-Aspartate 4-semialdehyde. L-Homoserine + NADP+ <=> L-Aspartate 4-semialdehyde + NADPH + H+ (R01775, EC 1.1.1.3). Catalysed by homoserine dehydrogenase: J4859_08270.
* L-Homoserine <=> O-Succinyl-L-homoserine. Succinyl-CoA + L-Homoserine <=> CoA + O-Succinyl-L-homoserine (R01777, EC 2.3.1.46). Catalysed by homoserine O-succinyltransferase/O-acetyltransferase: J4859_15305.
* L-Rhamnose <=> L-Rhamnulose (R02437, EC 5.3.1.14). Catalysed by L-rhamnose isomerase: J4859_00850.
* L-Rhamnulose <=> L-Rhamnulose 1-phosphate. ATP + L-Rhamnulose <=> ADP + L-Rhamnulose 1-phosphate (R03014, EC 2.7.1.5). Catalysed by rhamnulokinase: rhaB (J4859_00845).
* L-Rhamnulose 1-phosphate <=> (S)-Lactaldehyde + Glycerone phosphate. L-Rhamnulose 1-phosphate <=> Glycerone phosphate + (S)-Lactaldehyde (R02263, EC 4.1.2.19). Catalysed by rhamnulose-1-phosphate aldolase: rhaD (J4859_00855), rhaD (J4859_05005).
* (S)-Lactate <=> Pyruvate. (S)-Lactate + NAD+ <=> Pyruvate + NADH + H+ (R00703, EC 1.1.1.27). Catalysed by L-lactate dehydrogenase: J4859_00505, J4859_12200.
* meso-2,6-Diaminoheptanedioate <=> L-Lysine. meso-2,6-Diaminoheptanedioate <=> L-Lysine + CO2 (R00451, EC 4.1.1.20). Catalysed by diaminopimelate decarboxylase: J4859_06250.
* D-Fructose <=> D-Fructose 1-phosphate. Protein N(pi)-phospho-L-histidine + D-Fructose <=> Protein histidine + D-Fructose 1-phosphate (R03232, EC 2.7.1.202). Catalysed by fructose PTS system EIIA component: J4859_01400, J4859_07520, J4859_15130; fructose PTS system EIIB component: J4859_01405; fructose PTS system EIIBC or EIIC component: J4859_01410, J4859_02845.
* 2-Carboxy-2,5-dihydro-5-oxofuran-2-acetate <=> 2-Oxo-2,3-dihydrofuran-5-acetate. 2-Carboxy-2,5-dihydro-5-oxofuran-2-acetate <=> 2-Oxo-2,3-dihydrofuran-5-acetate + CO2 (R03470, EC 4.1.1.44). Catalysed by 4-carboxymuconolactone decarboxylase: J4859_03375, J4859_04615.
* D-Allose 6-phosphate <=> D-Allulose 6-phosphate (R09030, EC 5.3.1.6). Catalysed by ribose 5-phosphate isomerase B: J4859_12750, rpiB, J4859_15565.
* D-Allulose 6-phosphate <=> D-Fructose 6-phosphate (R09031, EC 5.1.3.-). Catalysed by D-allulose-6-phosphate 3-epimerase: J4859_01865.
* O-Phospho-L-serine <=> 3-Phosphonooxypyruvate. O-Phospho-L-serine + 2-Oxoglutarate <=> 3-Phosphonooxypyruvate + L-Glutamate (R04173, EC 2.6.1.52). Catalysed by phosphoserine aminotransferase: serC (J4859_09855).
* 2,3,4,5-Tetrahydrodipicolinate <=> (2S,4S)-4-Hydroxy-2,3,4,5-tetrahydrodipicolinate. 2,3,4,5-Tetrahydrodipicolinate + NAD+ + H2O <=> (2S,4S)-4-Hydroxy-2,3,4,5-tetrahydrodipicolinate + NADH + H+ (R04198, EC 1.17.1.8). Catalysed by 4-hydroxy-tetrahydrodipicolinate reductase: dapB (J4859_06405).
* 2,3,4,5-Tetrahydrodipicolinate <=> (2S,4S)-4-Hydroxy-2,3,4,5-tetrahydrodipicolinate. 2,3,4,5-Tetrahydrodipicolinate + NADP+ + H2O <=> (2S,4S)-4-Hydroxy-2,3,4,5-tetrahydrodipicolinate + NADPH + H+ (R04199, EC 1.17.1.8). Catalysed by 4-hydroxy-tetrahydrodipicolinate reductase: dapB.
* N-Succinyl-LL-2,6-diaminoheptanedioate <=> N-Succinyl-2-L-amino-6-oxoheptanedioate. N-Succinyl-LL-2,6-diaminoheptanedioate + 2-Oxoglutarate <=> N-Succinyl-2-L-amino-6-oxoheptanedioate + L-Glutamate (R04475, EC 2.6.1.17). Catalysed by acetylornithine/N-succinyldiaminopimelate aminotransferase: J4859_09125.
* Chloroacetaldehyde <=> Chloroacetic acid. Chloroacetaldehyde + NAD+ + H2O <=> Chloroacetic acid + NADH + H+ (R05286, EC 1.2.1.3). Catalysed by aldehyde dehydrogenase (NAD+): J4859_04185.
* trans-3-Chloro-2-propene-1-ol <=> trans-3-Chloroallyl aldehyde. trans-3-Chloro-2-propene-1-ol + NAD+ <=> trans-3-Chloroallyl aldehyde + NADH + H+ (R05233, EC 1.1.1.1). Catalysed by acetaldehyde dehydrogenase / alcohol dehydrogenase: adhE.
* trans-3-Chloroallyl aldehyde <=> trans-3-Chloroacrylic acid. trans-3-Chloroallyl aldehyde + H2O <=> trans-3-Chloroacrylic acid + 2 H+ (R05237, EC 1.2.1.3). Catalysed by aldehyde dehydrogenase (NAD+): J4859_04185.
* cis-3-Chloro-2-propene-1-ol <=> cis-3-Chloroallyl aldehyde. cis-3-Chloro-2-propene-1-ol + NAD+ <=> cis-3-Chloroallyl aldehyde + NADH + H+ (R05234, EC 1.1.1.1). Catalysed by acetaldehyde dehydrogenase / alcohol dehydrogenase: adhE.
* cis-3-Chloroallyl aldehyde <=> cis-3-Chloroacrylic acid. cis-3-Chloroallyl aldehyde + H2O <=> cis-3-Chloroacrylic acid + 2 H+ (R05238, EC 1.2.1.3). Catalysed by aldehyde dehydrogenase (NAD+): J4859_04185.
* 1-Hydroxymethylnaphthalene <=> 1-Naphthaldehyde. 1-Hydroxymethylnaphthalene + NAD+ <=> 1-Naphthaldehyde + NADH + H+ (R06917, EC 1.1.1.1). Catalysed by acetaldehyde dehydrogenase / alcohol dehydrogenase: adhE.
* (2-Naphthyl)methanol <=> 2-Naphthaldehyde. (2-Naphthyl)methanol + NAD+ <=> 2-Naphthaldehyde + NADH + H+ (R06927, EC 1.1.1.1). Catalysed by acetaldehyde dehydrogenase / alcohol dehydrogenase: adhE.
* scyllo-Inositol <=> 2,4,6/3,5-Pentahydroxycyclohexanone. scyllo-Inositol + NADP+ <=> 2,4,6/3,5-Pentahydroxycyclohexanone + NADPH + H+ (R09954, EC 1.1.1.-). Catalysed by scyllo-inositol 2-dehydrogenase (NADP+): J4859_03475.
* 2-Amino-2-deoxy-D-gluconate <=> D-Glucosaminate-6-phosphate. 2-Amino-2-deoxy-D-gluconate + Protein N(pi)-phospho-L-histidine <=> D-Glucosaminate-6-phosphate + Protein histidine (R10407, EC 2.7.1.203). Catalysed by D-glucosaminate PTS system EIID component: J4859_01885.
* beta-L-Fucopyranose <=> L-Fucono-1,5-lactone. beta-L-Fucopyranose + NADP+ <=> L-Fucono-1,5-lactone + NADPH + H+ (R13105, EC 1.1.1.435). Catalysed by L-fucose dehydrogenase: J4859_04870.

Modules complete in this genome:
* Pentose phosphate pathway, non-oxidative phase, fructose-6P => ribose-5P (M00007)
* Galacturonate degradation, bacteria, galacturonate => pyruvate + glyceraldehyde-3P (M00631)
* Phosphate acetyltransferase-acetate kinase pathway, acetyl-CoA => acetate (M00579)

Related pathways:
* Glycolysis / Gluconeogenesis; Citrate cycle (TCA cycle); Pentose phosphate pathway; Fructose and mannose metabolism; Ascorbate and aldarate metabolism; Purine metabolism; Glycine, serine and threonine metabolism; Lysine biosynthesis; Lysine degradation; Tyrosine metabolism; Phenylalanine metabolism; Inositol phosphate metabolism; Pyruvate metabolism; Chloroalkane and chloroalkene degradation; Naphthalene degradation; Glyoxylate and dicarboxylate metabolism; Methane metabolism; Vitamin B6 metabolism; Nicotinate and nicotinamide metabolism; Nitrogen metabolism; Sulfur metabolism
